One subsystem of Faecalibacterium prausnitzii M21/2 (cgj-tang/MAMBO_MCMC_run), a genome-scale metabolic model of Faecalibacterium prausnitzii M21/2: 8 reactions and 8 genes.
The model file names no subsystems; reactions are grouped by the subsystem or pathway that their identifiers have in BiGG, VMH, KEGG or MetaCyc, so a group may be only a fragment of its pathway.

reaction | equation | compartment | EC | gene rule | PMID
adenosylcobinamide-phosphate synthase | adenosyl-cobyric acid + 1-Aminopropan-2-ol + ATP => Adenosyl cobinamide + ADP + H+ + phosphate | cytosol | 6.3.1.10 | g.1374.peg.1436 | -
adenosylcobinamide-phosphate synthase | adenosyl-cobyric acid + D-1-Aminopropan-2-ol O-phosphate + ATP => Adenosyl cobinamide phosphate + ADP + H+ + phosphate | cytosol | 6.3.1.10 | 411485.10.peg.2221 | -
precorrin-4 C11-methyltransferase | S-Adenosyl-L-methionine + cobalt-precorrin 4 => S-Adenosyl-L-homocysteine + cobalt-precorrin 5 + H+ | cytosol | 2.1.1.133 | 411485.10.peg.2210 | -
precorrin-6Y C5,15-methyltransferase (decarboxylating) | 2 S-Adenosyl-L-methionine + cobalt-dihydro-precorrin 6 => 2 S-Adenosyl-L-homocysteine + CO2 + cobalt-precorrin 8 + H+ | cytosol | 2.1.1.132 | 411485.10.peg.2214 | -
precorrin-8X methylmutase | cobalt-precorrin 8 <=> Cobyrinate | cytosol | 5.4.1.2 | 411485.10.peg.2224 | -
Cob(II)yrinate a,c-diamide synthase (glutamine-hydrolysing) | 2 ATP + Cobyrinate + 2 L-glutamine + H2O => 2 ADP + Cob(II)yrinate a,c diamide + 2 L-glutamate(1-) + H+ + Diphosphate | cytosol | 6.3.1.- | 411485.10.peg.2215 | -
cob(II)yrinic acid a,c-diamide reductase | 2 Cob(II)yrinate a,c diamide + NADH => 2 Cob(I)yrinate a,c diamide + H+ + NAD+ | cytosol | 1.16.8.1 | 411485.10.peg.2324 | -
sirohydrochlorin cobaltochelatase | Co2+ + dihydrosirohydrochlorin => cobalt-precorrin 2 + 3 H+ | cytosol | 4.99.1.3 | 411485.10.peg.2205 | -

Subsystem: Vitamins and Cofactor Biosynthesis